# Mismatch repair - Rhodovulum sp. HP10
KEGG pathway rhov03430
Organism: Rhodovulum sp. HP10 (Prokaryotes > Bacteria > Alphaproteobacteria > Rhodovulum)
Derived from the reference map by orthology, which does not show that the pathway is active here.
Class: Genetic Information Processing > Replication and repair

DNA mismatch repair (MMR) is a highly conserved biological pathway that plays a key role in maintaining genomic stability. MMR corrects DNA mismatches generated during DNA replication, thereby preventing mutations from becoming permanent in dividing cells. MMR also suppresses homologous recombination and was recently shown to play a role in DNA damage signaling. Defects in MMR are associated with genome-wide instability, predisposition to certain types of cancer including HNPCC, resistance to certain chemotherapeutic agents, and abnormalities in meiosis and sterility in mammalian systems. The Escherichia coli MMR pathway has been extensively studied and is well characterized. In E. coli, the mismatch-activated MutS-MutL-ATP complex licenses MutH to incise the nearest unmethylated GATC sequence. UvrD and an exonuclease generate a gap. This gap is filled by pol III and DNA ligase. The GATC sites are then methylated by Dam. Several human MMR proteins have been identified based on their homology to E. coli MMR proteins. These include human homologs of MutS and MutL. Although E. coli MutS and MutL proteins are homodimers, human MutS and MutL homologs are heterodimers. The role of hemimethylated dGATC sites as a signal for strand discrimination is not conserved from E. coli to human. Human MMR is presumed to be nick-directed in vivo, and is thought to discriminate daughter and template strands using a strand-specific nick.

## Genes
  mutS (ACK8CO_09335): (GenBank) DNA mismatch repair protein MutS [K03555]
  mutL (ACK8CO_08180): (GenBank) DNA mismatch repair endonuclease MutL [K03572]
  ACK8CO_15880: ATP-dependent helicase [K03657; EC 5.6.2.4]
  xseA (ACK8CO_05695): (GenBank) exodeoxyribonuclease VII large subunit [K03601; EC 3.1.11.6]
  ACK8CO_09005: exodeoxyribonuclease VII small subunit [K03602; EC 3.1.11.6]
  recJ (ACK8CO_06045): (GenBank) single-stranded-DNA-specific exonuclease RecJ [K07462; EC 3.1.-.-]
  ssb (ACK8CO_16835): (GenBank) single-stranded DNA-binding protein [K03111]
  dnaE (ACK8CO_06350): (GenBank) DNA polymerase III subunit alpha [K02337; EC 2.7.7.7]
  dnaN (ACK8CO_11920): (GenBank) DNA polymerase III subunit beta [K02338; EC 2.7.7.7]
  ACK8CO_07060: DNA polymerase III subunit gamma/tau [K02343; EC 2.7.7.7]
  holA (ACK8CO_07800): (GenBank) DNA polymerase III subunit delta [K02340; EC 2.7.7.7]
  ACK8CO_16375: DNA polymerase III subunit delta' [K02341; EC 2.7.7.7]
  ACK8CO_07340: exonuclease domain-containing protein [K02342; EC 2.7.7.7]
  dnaQ (ACK8CO_09415): (GenBank) DNA polymerase III subunit epsilon [K02342; EC 2.7.7.7]
  ACK8CO_17240: DNA polymerase III subunit chi [K02339; EC 2.7.7.7]
  ligA (ACK8CO_19125): (GenBank) NAD-dependent DNA ligase LigA [K01972; EC 6.5.1.2]
  ACK8CO_00125: DNA adenine methylase [K06223; EC 2.1.1.72]
  ACK8CO_05500: DNA adenine methylase [K06223; EC 2.1.1.72]
